One subsystem of AGORA2 Salmonella enterica subsp enterica serovar Enteritidis str 08 0627, a genome-scale metabolic model of Salmonella enterica subsp enterica serovar Enteritidis str 08 0627, version 2.01: 8 reactions and 12 genes.

1. (5-Glutamyl)-peptide:amino-acid 5-glutamyltransferase, EC 2.3.2.2
   L-3-Cyanoalanine + L-glutamate + H+ <=> gamma-Glutamyl-beta-cyanoalanine + H2O  (cytosol)
   Genes: YS7_RS0105890
   MetaNetX MNXR74185

2. (5-Glutamyl)-peptide:amino-acid 5-glutamyltransferase, EC 2.3.2.2
   L-3-Cyanoalanine + L-glutamate + 2 H+ => gamma-Glutamyl-3-aminopropiononitrile + CO2 + H2O  (cytosol)
   Genes: YS7_RS0105890
   MetaNetX MNXR79647

3. Alanyl Aminopeptidase (Cys-Gly), EC 3.4.11.1, 3.4.11.2, 3.4.11.23, 3.4.13.-, 3.4.13.18
   L-cysteinylglycine + H2O => L-cysteine + Glycine  (cytosol)
   Genes: YS7_RS0120265 or YS7_RS0118230 or YS7_RS0107065 or YS7_RS0104905 or YS7_RS0107735 or YS7_RS0122020 or (YS7_RS0107735 or YS7_RS0115375)
   Rhea 28786; KEGG R00899; MetaNetX MNXR95828

4. Gamma-Glutamylcysteine Synthetase, EC 6.3.2.2
   ATP + L-cysteine + L-glutamate => ADP + gamma-L-Glutamyl-L-cysteine + H+ + phosphate  (cytosol)
   Genes: YS7_RS0111620
   Rhea 13288; KEGG R00894; MetaNetX MNXR100074

5. Glutathione Synthetase, EC 6.3.2.3
   ATP + gamma-L-Glutamyl-L-cysteine + Glycine => ADP + Reduced glutathione + H+ + phosphate  (cytosol)
   Genes: YS7_RS0108900
   Rhea 13560; KEGG R00497; MetaNetX MNXR100450

6. Glutathione Peroxidase, EC 1.11.1.9
   2 Reduced glutathione + Hydrogen peroxide => Oxidized glutathione + 2 H2O  (cytosol)
   Genes: YS7_RS0101695
   MetaNetX MNXR2828

7. glutathione disulfide reductase, EC 1.8.1.7
   2 Reduced glutathione + NADP+ <=> Oxidized glutathione + H+ + NADPH  (cytosol)
   Genes: YS7_RS0105660
   MetaNetX MNXR2826

8. Gamma-glutamyltransferase, EC 2.3.2.2
   L-cysteinylglycine + L-glutamate => Reduced glutathione + H2O  (cytosol)
   Genes: YS7_RS0105890
   MetaNetX MNXR31648

Genes: YS7_RS0105890, YS7_RS0120265, YS7_RS0118230, YS7_RS0107065, YS7_RS0104905, YS7_RS0107735, YS7_RS0122020, YS7_RS0115375, YS7_RS0111620, YS7_RS0101695, YS7_RS0105660, YS7_RS0108900

Subsystem: Glutathione metabolism